Cardiolipin Biosynthesis CL(a-13:0/i-17:0/a-25:0/i-12:0) (SMP0046964, PW047870)

Organism: Homo sapiens
Category: Disease

Summary
Cardiolipin (CL) is an important component of the inner mitochondrial membrane where it constitutes about 20% of the total lipid composition. It is essential for the optimal function of numerous enzymes that are involved in mitochondrial energy metabolism. (Wikipedia) Cardiolipin biosynthesis occurs mainly in the mitochondria, but there also exists an alternative synthesis route for CDP-diacylglycerol that takes place in the endoplasmic reticulum. This second route may supplement this pathway. All membrane-localized enzymes are coloured dark green in the image. First, dihydroxyacetone phosphate (or glycerone phosphate) from glycolysis is used by the cytosolic enzyme glycerol-3-phosphate dehydrogenase [NAD(+)] to synthesize sn-glycerol 3-phosphate. Second, the mitochondrial outer membrane enzyme glycerol-3-phosphate acyltransferase esterifies an acyl-group to the sn-1 position of sn-glycerol 3-phosphate to form 1-acyl-sn-glycerol 3-phosphate (lysophosphatidic acid or LPA). Third, the enzyme 1-acyl-sn-glycerol-3-phosphate acyltransferase converts LPA into phosphatidic acid (PA or 1,2-diacyl-sn-glycerol 3-phosphate) by esterifying an acyl-group to the sn-2 position of the glycerol backbone. PA is then transferred to the inner mitochondrial membrane to continue cardiolipin synthesis. Fourth, magnesium-dependent phosphatidate cytidylyltransferase catalyzes the conversion of PA into CDP-diacylglycerol. Fifth, CDP-diacylglycerol--glycerol-3-phosphate 3-phosphatidyltransferase synthesizes phosphatidylglycerophosphate (PGP). Sixth, phosphatidylglycerophosphatase and protein-tyrosine phosphatase dephosphorylates PGP to form phosphatidylglycerol (PG). Last, cardiolipin synthase catalyzes the synthesis of cardiolipin by transferring a phosphatidyl group from a second CDP-diacylglycerol to PG. It requires a divalent metal cation cofactor. Newly synthesized cardiolipins undergo remodeling, a process carried out by the enzyme tafazzin. A mutated tafazzin gene disrupts this post-synthetic remodeling and causes Barth syndrome (BTHS), an X-linked human disease (PMID: 16973164). BTHS patients seem to lack acyl specificity and consequently, many potential cardiolipin species can exist (PMID: 16226238).

Steps
1. NADH + Dihydroxyacetone phosphate + Hydrogen Ion => NAD + Glycerol 3-phosphate; catalyst: Glycerol-3-phosphate dehydrogenase [NAD(+)], cytoplasmic (GPD1)
2. Anteisotridecanoyl-CoA + Glycerol 3-phosphate => Coenzyme A + LPA(a-13:0/0:0); catalyst: Glycerol-3-phosphate acyltransferase 1, mitochondrial (GPAM)
3. Isoheptadecanoyl-CoA + LPA(a-13:0/0:0) => Coenzyme A + PA(a-13:0/i-17:0); catalyst: 1-acyl-sn-glycerol-3-phosphate acyltransferase epsilon (AGPAT5)
4. Cytidine triphosphate + PA(a-13:0/i-17:0) => CDP-DG(a-13:0/i-17:0) + Pyrophosphate; catalyst: Phosphatidate cytidylyltransferase 2 (CDS2); EC 2.7.7.41
5. CDP-DG(a-13:0/i-17:0) + Glycerol 3-phosphate => Cytidine monophosphate + PGP(a-13:0/i-17:0); catalyst: CDP-diacylglycerol--glycerol-3-phosphate 3-phosphatidyltransferase, mitochondrial (PGS1); EC 2.7.8.5
6. Water + PGP(a-13:0/i-17:0) => Phosphate + PG(a-13:0/i-17:0); catalyst: Phosphatidylglycerophosphatase and protein-tyrosine phosphatase 1 (PTPMT1)
7. CDP-DG(a-25:0/i-12:0) + PG(a-13:0/i-17:0) => Cytidine monophosphate + CL(a-13:0/i-17:0/a-25:0/i-12:0); catalyst: Cardiolipin synthase (CRLS1)

Linked pathways
Glycolysis via Dihydroxyacetone phosphate

Proteins
Phosphatidate cytidylyltransferase 2 (CDS2, O95674); Cardiolipin synthase (CRLS1, Q9UJA2); CDP-diacylglycerol--glycerol-3-phosphate 3-phosphatidyltransferase, mitochondrial (PGS1, Q32NB8); Glycerol-3-phosphate acyltransferase 1, mitochondrial (GPAM, Q9HCL2); Glycerol-3-phosphate dehydrogenase [NAD(+)], cytoplasmic (GPD1, P21695); Phosphatidylglycerophosphatase and protein-tyrosine phosphatase 1 (PTPMT1, Q8WUK0); 1-acyl-sn-glycerol-3-phosphate acyltransferase epsilon (AGPAT5, Q9NUQ2)

Metabolites
Anteisotridecanoyl-CoA; CDP-DG(a-13:0/i-17:0); CDP-DG(a-25:0/i-12:0); CL(a-13:0/i-17:0/a-25:0/i-12:0); Coenzyme A; Cytidine monophosphate; Cytidine triphosphate; Dihydroxyacetone phosphate; Glycerol 3-phosphate; Hydrogen Ion; Isoheptadecanoyl-CoA; LPA(a-13:0/0:0); NAD; NADH; PA(a-13:0/i-17:0); PG(a-13:0/i-17:0); PGP(a-13:0/i-17:0); Phosphate; Pyrophosphate; Water

References
PMID 16678169, PMID 21173190, PMID 22409430, PMID 18238778, PMID 16460752, PMID 24549054, PMID 7772607, PMID 14702039, PMID 17974005